1244529.3 (emmamglass/PATHGENN): Reactions with no subsystem
Organism: Campylobacter fetus subsp. testudinum Sp3
82 reactions and 98 genes.
The model names genes by KEGG entries, such as tpi:TREPR_3204. These are probably homologs, not this organism's own genes.

1. Histidinol dehydrogenase (rxn28381_c), EC 1.1.1.23
   H2O + 2 NAD + L-Histidinol <-> 2 NADH + 3 H+ + L-Histidine  (cytosol)
   Genes: tpi:TREPR_3204 or camp:CFT03427_0523

2. Protein biosynthesis (protein_rxn)
   0.5 L-Alanine + 0.25 L-Arginine + 0.5 L-Asparagine + 0.5 L-Aspartate + 0.05 L-Cysteine + 0.25 L-Glutamine + 0.5 L-Glutamate + 0.5 Glycine + 0.05 L-Histidine + 0.5 L-Isoleucine + 0.5 L-Leucine + 0.5 L-Lysine + 0.25 L-Methionine + 0.5 L-Phenylalanine + 0.25 L-Proline + 0.5 L-Serine + 0.5 L-Threonine + 0.05 L-Tryptophan + 0.25 L-Tyrosine + 0.5 L-Valine + H2O + 20 ATP -> Protein biosynthesis + 20 ADP + 20 Phosphate  (cytosol)

3. Biomass Reaction (biomass_GmNeg)
   0.4 Protein biosynthesis + 0.15 RNA transcription + 0.05 DNA replication + 0.05 Lipid + 0.2 Cofactor Pool + 20 H2O + 20 ATP -> Biomass + 20 ADP + 20 Phosphate  (cytosol)

4. Pled (rxn26310_c), EC 2.7.7.65
   2 GTP <-> 2 PPi + cdiGMP + 2 H+  (cytosol)
   Genes: lsd:EMK97_18055 or mpy:Mpsy_1340 or mbd:MEBOL_006620 or cdrk:B9W14_01885 or mhaz:BHR79_03895 or hmr:Hipma_0333 or nmu:Nmul_A2693 or dwd:DSCW_56680 or mpur:MARPU_11275 or dti:Desti_0289 or nwr:E3U44_04855 or fsi:Flexsi_2012 or nap:C3L23_05350 or paco:AACT_2886 or mbu:Mbur_2108 or gtl:EP073_00665 or pgo:FSB84_16470 or dti:Desti_0042 or caby:Cabys_1654 or mpz:Marpi_0688 or dav:DESACE_07545 or arp:NIES39_C01090 or hbv:ABIV_1267

5. Phosphodiesterase (Misleading) (rxn26073_c), EC 3.1.4.52
   H2O + cdiGMP <-> 5'-Phosphoguanylyl(3'->5')guanosine + H+  (cytosol)
   Genes: psm:PSM_A1198 or ecp:ECP_2965 or sks:FCN78_13890 or setc:CFSAN001921_24510 or cja:CJA_3714 or amac:MASE_09290 or zdf:AN401_00140 or mad:HP15_p187g91

6. ATP:adenylylsulfate 3'-phosphotransferase (rxn03372_c), EC 2.7.1.25
   Adenylylselenate + ATP <-> 3'-Phosphoadenylylselenate + ADP + H+  (cytosol)
   Genes: bra:BRADO1063 or fpla:A4U99_03100 or bbt:BBta_6984 or cad:Curi_c25190 or pmob:HG718_01310 or rpe:RPE_1761

7. N-Acetylmuramoyl-Ala amidohydrolase (rxn02875_c), EC 3.5.1.28
   N-Acetylmuramoyl-Ala + H2O <-> N-Acetyl-D-muramoate + L-Alanine  (cytosol)
   Genes: vex:VEA_002256 or camp:CFT03427_1180

8. (S)-2-Acetolactate pyruvate-lyase (carboxylating) (rxn34626_c), EC 2.2.1.6
   2-Hydroxyethyl-ThPP + Pyruvate <-> TPP + (2S)-2-hydroxy-2-methyl-3-oxobutanoate  (cytosol)
   Genes: cff:CFF8240_0817 or camp:CFT03427_0810

9. (S)-2-Aceto-2-hydroxybutanoate pyruvate-lyase (carboxylating) (rxn31792_c), EC 2.2.1.6
   2-Oxobutyrate + 2-Hydroxyethyl-ThPP <-> 2-Aceto-2-hydroxybutanoate + TPP  (cytosol)
   Genes: cff:CFF8240_0817 or camp:CFT03427_0810

10. 2-Acetolactate pyruvate-lyase (carboxylating) (rxn33391_c), EC 2.2.1.6
   Pyruvate + 2-Hydroxyethyl-ThPP <-> TPP + ALCTT  (cytosol)
   Genes: cff:CFF8240_0817 or camp:CFT03427_0810

11. (FeFe)-hydrogenase (rxn35454_c), EC 1.12.7.2, 1.12.99.-
   2 H+ + 2 Reducedferredoxin <-> H2 + 2 Oxidizedferredoxin  (cytosol)
   Genes: thg:TCELL_1277 or vai:BU251_04515 or emi:Emin_1130 or rrf:F11_01620

12. Hydrogen-sulfide:ferredoxin oxidoreductase (rxn35488_c), EC 1.8.7.1
   7 H+ + Selenite + 6 Reducedferredoxin <-> 3 H2O + Selenide + 6 Oxidizedferredoxin  (cytosol)
   Genes: ppn:Palpr_1617

13. Hydrogen selenide:NADP+ oxidoreductase (rxn06418_c), EC 1.8.1.2
   3 H2O + 3 NADPH + Selenide -> 3 NADP + 10 H+ + Selenite  (cytosol)

14. 2-oxoglutarate synthase (rxn31312_c), EC 1.2.7.3
   Succinyl-CoA + CO2 + H+ + Reducedferredoxin <-> CoA + 2-Oxoglutarate + Oxidizedferredoxin  (cytosol)
   Genes: camp:CFT03427_0899 or camp:CFT03427_0901 or camp:CFT03427_0902 or camp:CFT03427_0900

15. rxn11735 (rxn11735_c), EC 6.4.1.7
   ATP + 2-Oxoglutarate + H2CO3 -> ADP + Phosphate + H+ + Oxalosuccinate  (cytosol)

16. 1.3.1.10-RXN (rxn37889_c), EC 1.3.1.104, 1.3.1.39
   Acyl-[acyl-carrier protein] + NADP <-> trans-2,3-Dehydroacyl-[acyl-carrier protein] + NADPH + H+  (cytosol)
   Genes: cfp:CR44_07035

17. tRNA containing 5-carboxymethylaminomethyl-2-thiouridine:oxygenoxidoreductase (rxn13976_c), EC 1.5.3.-
   tRNA containing cnm5s2U + H2O + O2 <-> tRNA containing 5-aminomethyl-2-thiouridine + H2O2 + Glyoxalate  (cytosol)
   Genes: camp:CFT03427_1179

18. S-adenosyl-L-methionine:tRNA 5-methylaminomethyl-2-thiouridinemethyltransferase (rxn14216_c), EC 2.1.1.61
   tRNA containing 5-aminomethyl-2-thiouridine + S-Adenosyl-L-methionine <-> tRNA containing 5-methylaminomethyl-2-thiouridylate + S-Adenosyl-homocysteine + H+  (cytosol)
   Genes: camp:CFT03427_1179

19. tRNA-guanine:queuine tRNA-ribosyltransferase (rxn06485_c), EC 2.4.2.29
   Base Q + tRNA guanine <-> tRNA queuine + Guanine  (cytosol)
   Genes: camp:CFT03427_0970 or psf:PSE_3210

20. glutathione-disulfide reductase (rxn34789_c), EC 1.8.1.7
   NADH + H+ + Oxidized glutathione <-> NAD + 2 GSH  (cytosol)
   Genes: llm:llmg_2331

21. O3-Acetyl-L-serine acetate-lyase (adding hydrogen sulfide) (rxn33241_c), EC 2.5.1.47, 2.5.1.49
   H2S2O3 + O-Acetyl-L-serine + trdrd <-> Acetate + H+ + Sulfite + L-Cysteine + trdox  (cytosol)
   Genes: has:Halsa_2343 or cfp:CR44_04645 or camp:CFT03427_0912

22. Hydrogen Sulfide Nadp Oxidoreductase (rxn31408_c)
   3 H2O + NADP + H2S <-> NADPH + 5 H+ + Sulfite  (cytosol)
   Genes: roo:G5S37_05320 or chyo:CHH_1656

23. thiazole phosphate synthesis (rxn09310_c)
   ATP + L-Tyrosine + L-Cysteine + 1-deoxy-D-xylulose5-phosphate -> 4-Hydroxy-benzylalcohol + H2O + CO2 + PPi + AMP + L-Alanine + 2 H+ + 4-Methyl-5--2-phosphoethyl-thiazole  (cytosol)

24. 4-hydroxy-benzyl-alcohol dehydrogenase (rxn12239_c)
   4-Hydroxy-benzylalcohol + NAD -> NADH + H+ + p-Hydroxybenzaldehyde  (cytosol)

25. 4-(phosphonooxy)threonine:NAD oxidoreductase (rxn11663_c), EC 1.1.1.262
   NAD + 4-(Phosphonooxy)-threonine -> NADH + CO2 + 3-Amino-2-oxopropyl phosphate  (cytosol)
   Genes: camp:CFT03427_0672 or rhj:HZY79_12550

26. Monocarboxylic acid amide amidohydrolase (rxn06522_c), EC 3.5.1.4
   Monocarboxylic acid amide + H2O <-> Carboxylic acid + NH3  (cytosol)
   Genes: lagg:B0E33_10030 or mvq:MYVA_1393

27. Atp:L-Selenomethione S-Adenosyltransferase (rxn03264_c), EC 2.5.1.6
   Selenomethionine + H2O + ATP <-> Se-Adenosylselenomethionine + Phosphate + PPi + H+  (cytosol)
   Genes: camp:CFT03427_0711

28. [enzyme]-S-sulfanylcysteine:tRNA-uridine sulfurtransferase(ATP-hydrolysing) (rxn14132_c), EC 2.8.1.4
   tRNA uridine + C15812 + ATP <-> tRNA containing s2U + C15811 + PPi + AMP  (cytosol)
   Genes: camp:CFT03427_1690 or camp:CFT03427_1443

29. 3-Methyl-2-Oxobutanoate:Lipoamide Oxidoreductase(Decarboxylating And Acceptor-2-Methylpropanoylating) (rxn30541_c), EC 1.2.4.4
   Lipoamide + H+ + 3-Methyl-2-oxobutanoate -> S-(2-Methylpropionyl)-dihydrolipoamide + CO2  (cytosol)
   Genes: nba:CUN60_05185

30. 2-oxoisovalerate dehydrogenase, putative / 3-methyl-2-oxobutanoate dehydrogenase, putative / branched-chain alpha-keto acid dehydrogenase E1 alpha subunit, putative (rxn31250_c), EC 1.2.4.4
   2-Oxo-3-methylvalerate + H+ + Lipoamide <-> S-(2-Methylbutanoyl)-dihydrolipoamide + CO2  (cytosol)
   Genes: nba:CUN60_05185

31. CTP:tRNA cytidylyltransferase (rxn16221_c), EC 2.7.7.72
   tRNA with a 3' cytidine + CTP <-> tRNA with a 3' CC + PPi + H+  (cytosol)
   Genes: cfp:CR44_05060

32. ATP:tRNA adenylyltransferase (rxn16223_c), EC 2.7.7.72
   tRNA with a 3' CC + ATP <-> tRNA with a 3' CCA end + PPi + H+  (cytosol)
   Genes: cfp:CR44_05060

33. Acetaldehyde oxime hydro-lyase (rxn02030_c), EC 4.99.1.5
   Aldoxime <-> R-CN + H2O  (cytosol)
   Genes: noh:G5V57_16060

34. UDP-glucose:ditrans,octacis-undecaprenyl-phosphate glucose phosphotransferase (rxn16485_c), EC 2.7.8.31
   (2Z,6Z,10Z,14Z,18Z,22Z,26Z,30Z,34E,38E)-3,7,11,15,19,23,27,31,35,39,43-undecamethyltetratetraconta-2,6,10,14,18,22,26,30,34,38,42-undecaen-1-yl phosphate + UDP-glucose <-> alpha-D-Glucopyranosyl-diphospho-ditrans,octacis-undecaprenol + UMP  (cytosol)
   Genes: pbor:BSF38_00473 or bbt:BBta_1068

35. Malate Oxidase (rxn20161_c), EC 1.1.3.3
   O2 + L-Malate -> H2O2 + Oxaloacetate  (cytosol)
   Genes: camp:CFT03427_0631

36. Nicotinate Nucleotide Pyrophosphate Phosphoribosyltransferase Carboxylating (rxn31437_c)
   H+ + 5 PRPP + 3 Quinolinate -> 6 PPi + 13 CO + 3 Nicotinate ribonucleotide  (cytosol)
   Genes: nam:NAMH_0200 or cfp:CR44_04145

37. Methanol Hydrogen Peroxide Oxidoreductase (rxn31397_c), EC 1.11.1.21, 1.11.1.6, 1.11.1.7
   H2O2 + Methanol -> Formaldehyde + 2 H2O  (cytosol)
   Genes: rsa:RSal33209_0845 or camp:CFT03427_1708 or cfp:CR44_05280

38. Aconitate Hydratase, Glyoxysome (rxn35518_c), EC 4.2.1.3
   Citrate <-> Isocitrate  (cytosol)
   Genes: camp:CFT03427_0977

39. Udp-Glucose:1,2-Diacyl-3-O-(Alpha-D-Glucopyranosyl)-Sn-Glycerol (1->2) Glucosyltransferase (rxn06869_c), EC 2.4.1.208
   1,2-Diacyl-3-O-(alpha-D-glucopyranosyl)-sn-glycerol + UDP-glucose <-> Glcalpha1->2Glcalpha1->3acyl2Gro + UDP  (cytosol)
   Genes: mpz:Marpi_0432

40. ATP:N-acetyl-D-glucosamine 1-phosphotransferase (rxn15882_c), EC 2.7.1.162
   ATP + N-Acetyl-beta-D-glucosamine <-> 2-acetamido-2-deoxy-1-O-phosphonato-alpha-D-glucopyranose + ADP + H+  (cytosol)
   Genes: mesp:C1M53_09995

41. 3'(2'),5'-BISPHOSPHATE-NUCLEOTIDASE-RXN (rxn32810_c), EC 3.1.3.7
   H2O + Adenosine 3-5-bisphosphate -> Phosphate + AMP  (cytosol)
   Genes: dal:Dalk_2742 or camp:CFT03427_0189

42. UDP-N-acetyl-D-glucosamine:protein-O-beta-N-acetyl-D-glucosaminyl transferase (rxn16520_c), EC 2.4.1.255
   [Protein]-L-serine + UDP-N-acetylglucosamine <-> [Protein]-3-O-(N-acetyl-D-glucosaminyl)-L-serine + UDP  (cytosol)
   Genes: mfn:Ga0123462_2130

43. Plastoquinol:oxidized-plastocyanin oxidoreductase (rxn12059_c), EC 1.10.9.1
   Plastoquinol-9 + 2 Oxidized plastocyanin <-> Plastoquinone A + 2 Reduced plastocyanin + 2 H+  (cytosol)
   Genes: sus:Acid_4388

44. Plastoquinol:oxidized-plastocyanin oxidoreductase (rxn11995_c), EC 1.10.9.1
   Plastoquinol-1 + 2 Oxidized plastocyanin <-> Plastoquinone-1 + 2 H+ + 2 Reduced plastocyanin  (cytosol)
   Genes: sus:Acid_4388

45. NADH:(quinone-acceptor) oxidoreductase (rxn06429_c), EC 1.6.5.2
   Vitamin K + NADH + H+ <-> Reduced Vitamin K + NAD  (cytosol)
   Genes: bcz:BCE33L3128

46. dTDPglucose 4-epimerase (rxn32605_c), EC 5.1.3.2
   dTDPglucose <-> dTDP-galactose  (cytosol)
   Genes: camp:CFT03427_1355

47. Udp Glucose Nad 6 Oxidoreductase (rxn31394_c)
   H2O + NAD + UDP-glucose -> NADH + 4 H+ + UDPglucuronate  (cytosol)
   Genes: camp:CFT03427_1351

48. Acylphosphatase (rxn34191_c), EC 3.6.1.7
   H2O + 1,3-Bisphospho-D-glycerate -> Phosphate + H+ + 3-Phosphoglycerate  (cytosol)
   Genes: vao:FA707_03360

49. Dinucleotide nucleotidohydrolase (rxn05763_c), EC 3.6.1.9
   Dinucleotide + H2O <-> 2 Mononucleotide + 2 H+  (cytosol)
   Genes: nah:F5544_28270

50. phosphoribosylaminoimidazole carboxylase (ATP-dependent) (rxn10053_c)
   H2O + ATP + CO2 + AIR -> ADP + Phosphate + 2 H+ + 5'-Phosphoribosyl-4-carboxy-5-aminoimidazole  (cytosol)

51. Cofactor Pool (cofactor_rxn)
   0.005 Pyridoxol + 0.005 Folate + 0.005 Na+ + 0.005 Ca2+ + 0.005 K+ + 0.005 BIOT + 0.005 PAN + 0.005 Nicotinamide + 0.005 ABEE + 0.005 Riboflavin + 0.005 Thiamin + 0.005 Co2+ + 0.005 Mn2+ + 0.005 Mg + 0.005 Fe2+ + 0.005 Cl- + 0.005 Acetyl-CoA + 0.0005 CoA + 0.0005 FAD + 0.005 NAD + 0.005 NADH + 0.005 NADP + 0.005 NADPH + 0.005 ATP + 0.005 ADP + 0.5 Phosphate + 0.005 PPi + 0.005 GTP + 0.005 GDP -> Cofactor Pool  (cytosol)

52. Fatty Acid Biosynthesis (N-C18:0) (rxn10954_c)
   16 NADPH + 15 H+ + Acetoacetyl-ACP + 7 Malonyl-acyl-carrierprotein- -> 8 H2O + 16 NADP + 7 CO2 + 7 ACP + Octadecanoyl-ACP  (cytosol)

53. glycerol-3-phosphate acyltransferase (C18:0) (rxn08551_c), EC 2.3.1.15
   Octadecanoyl-ACP + H+ + Glycerol-3-phosphate -> 1-octadecanoyl-sn-glycerol 3-phosphate + ACP  (cytosol)

54. 1-octadecanoyl-sn-glycerol 3-phosphate O-acyltransferase (n-C18:0) (rxn08088_c), EC 2.3.1.51
   1-octadecanoyl-sn-glycerol 3-phosphate + 2 H+ + Octadecanoyl-ACP -> 1,2-dioctadecanoyl-sn-glycerol 3-phosphate + ACP  (cytosol)

55. CDP-diacylglycerol synthetase (n-C18:0) (rxn08311_c), EC 2.7.7.41
   1,2-dioctadecanoyl-sn-glycerol 3-phosphate + CTP -> CDP-1,2-dioctadecanoylglycerol + PPi + H+  (cytosol)

56. Phosphatidylglycerol synthase (n-C18:0) (rxn09113_c), EC 2.7.8.5
   Glycerol-3-phosphate + CDP-1,2-dioctadecanoylglycerol -> CMP + Phosphatidylglycerophosphate dioctadecanoyl  (cytosol)

57. phosphatidylglycerol phosphate phosphatase (n-C18:0) (rxn09106_c), EC 3.1.3.27
   Phosphatidylglycerophosphate dioctadecanoyl + H2O -> Phosphatidylglycerol dioctadecanoyl + Phosphate + H+  (cytosol)

58. Lipid composition (lipid_rxn)
   0.005 Phosphatidylglycerophosphate ditetradecanoyl + 0.005 Phosphatidylglycerophosphate dihexadecanoyl + 0.005 Diglucosyl-1,2 dipalmitoylglycerol + 0.005 Diglucosyl-1,2 dimyristoylglycerol + 0.005 Monoglucosyl-1,2 dipalmitoylglycerol + 0.005 Monoglucosyl-1,2 dimyristoylglycerol + 0.005 Phosphatidylglycerol dioctadecanoyl -> Lipid  (cytosol)

59. Sodium Pump (rxn18910_c), EC 3.6.3.9, 7.2.2.l
   2 K+ [extracellular] + 3 Na+ [extracellular] + H2O [extracellular] + ATP [cytosol] -> ADP [cytosol] + Phosphate [cytosol] + H+ [cytosol] + 2 K+ [cytosol] + 3 Na+ [cytosol]

60. glycerol-3-phosphate acyltransferase (C16:0) (rxn34957_c), EC 2.3.1.15
   2 H+ + Glycerol-3-phosphate + Palmitoyl-ACP -> 1-hexadecanoyl-sn-glycerol 3-phosphate + ACP  (cytosol)

61. palmitoyl-1-acylglycerol-3-phosphate O-acyltransferase (rxn10211_c), EC 2.3.1.51
   Palmitoyl-CoA + 1-hexadecanoyl-sn-glycerol 3-phosphate -> CoA + 1,2-dihexadecanoyl-sn-glycerol 3-phosphate  (cytosol)

62. Phosphatidate phosphatase (n-C16:0) (rxn09065_c), EC 3.1.3.4
   1,2-dihexadecanoyl-sn-glycerol 3-phosphate + H2O -> Phosphate + H+ + 1,2-Diacyl-sn-glycerol dihexadecanoyl  (cytosol)

63. palmitoyl-UDP-glucosyltransferase (monoglucosyl) (rxn10280_c)
   1,2-Diacyl-sn-glycerol dihexadecanoyl + UDP-glucose -> UDP + Monoglucosyl-1,2 dipalmitoylglycerol  (cytosol)

64. palmitoyl-UDP-glucosyltransferase (diglucosyl) (rxn10271_c)
   UDP-glucose + Monoglucosyl-1,2 dipalmitoylglycerol -> UDP + Diglucosyl-1,2 dipalmitoylglycerol  (cytosol)

65. CDP-diacylglycerol synthetase (n-C16:0) (rxn08309_c), EC 2.7.7.41
   CTP + 1,2-dihexadecanoyl-sn-glycerol 3-phosphate -> CDP-1,2-dihexadecanoylglycerol + PPi + H+  (cytosol)

66. Phosphatidylglycerol synthase (n-C16:0) (rxn09111_c), EC 2.7.8.5
   Glycerol-3-phosphate + CDP-1,2-dihexadecanoylglycerol -> CMP + Phosphatidylglycerophosphate dihexadecanoyl  (cytosol)

67. glycerol-3-phosphate acyltransferase (C14:0) (rxn08547_c), EC 2.3.1.15
   Glycerol-3-phosphate + Myristoyl-ACP -> 1-tetradecanoyl-sn-glycerol 3-phosphate + ACP  (cytosol)

68. 1-tetradecanoyl-sn-glycerol 3-phosphate O-acyltransferase (n-C14:0) (rxn08084_c), EC 2.3.1.51
   1-tetradecanoyl-sn-glycerol 3-phosphate + H+ + Myristoyl-ACP -> 1,2-ditetradecanoyl-sn-glycerol 3-phosphate + ACP  (cytosol)

69. CDP-diacylglycerol synthetase (n-C14:0) (rxn08307_c), EC 2.7.7.41
   1,2-ditetradecanoyl-sn-glycerol 3-phosphate + CTP -> CDP-1,2-ditetradecanoylglycerol + PPi + H+  (cytosol)

70. Phosphatidylglycerol synthase (n-C14:0) (rxn09109_c), EC 2.7.8.5
   Glycerol-3-phosphate + CDP-1,2-ditetradecanoylglycerol -> CMP + Phosphatidylglycerophosphate ditetradecanoyl  (cytosol)

71. Phosphatidate phosphatase (n-C14:0) (rxn09063_c), EC 3.1.3.4
   H2O + 1,2-ditetradecanoyl-sn-glycerol 3-phosphate -> 1,2-Diacyl-sn-glycerol ditetradecanoyl + Phosphate + H+  (cytosol)

72. myristoyl-UDP-glucosyltransferase (monoglucosyl) (rxn10281_c)
   UDP-glucose + 1,2-Diacyl-sn-glycerol ditetradecanoyl -> UDP + Monoglucosyl-1,2 dimyristoylglycerol  (cytosol)

73. myristoyl-UDP-glucosyltransferase (diglucosyl) (rxn10272_c)
   UDP-glucose + Monoglucosyl-1,2 dimyristoylglycerol -> UDP + Diglucosyl-1,2 dimyristoylglycerol  (cytosol)

74. RNA transcription (rna_rxn)
   0.5 CTP + 0.5 UTP + 2 ATP + 0.5 GTP + H2O -> RNA transcription + 2 ADP + 2 Phosphate + PPi  (cytosol)

75. CYSTATHIONASE-RXN (rxn19346_c)
   H2O + (2R)-2-azaniumyl-4-{[(2R)-2-azaniumyl-2-carboxylatoethyl]sulfanyl}butanoate -> L-Cysteine + L-Homoserine  (cytosol)

76. ubiquinol:O2 oxidoreductase (rxn16346_c), EC 1.10.3.10, 1.10.3.11
   O2 + 2 QH2 -> 2 H2O + 2 Q  (cytosol)

77. DNA replication (dna_rxn)
   dATP + 0.5 dCTP + TTP + 0.5 dGTP + 4 ATP + H2O -> DNA replication + 4 ADP + 4 Phosphate + PPi  (cytosol)

78. 4-amino-2-methyl-5-phosphomethylpyrimidine synthetase (rxn10095_c)
   H2O + AIR -> 2 Formate + 4 H+ + 4-Amino-5-phosphomethyl-2-methylpyrimidine  (cytosol)

79. Nitrite:(acceptor) oxidoreductase (rxn14173_c), EC 1.7.99.4
   H2O + Nitrite + 2 Cytochrome c3+ <-> Nitrate + 3 H+ + 2 Cytochrome c2+  (cytosol)
   Genes: camp:CFT03427_1139

80. Cytochrome C Oxidase (rxn33884_c), EC 1.7.2.1, 1.9.3.1
   O2 + 4 H+ + 4 Cytochrome c2+ <-> 2 H2O + 4 Cytochrome c3+  (cytosol)
   Genes: hyr:BSY239_3393 or hhy:Halhy_4875

81. biotin carboxylase (rxn34708_c), EC 6.3.4.14
   ATP + H2CO3 + Holo-[carboxylase] <-> Carboxybiotin-carboxyl-carrier protein + ADP + Phosphate + H+  (cytosol)
   Genes: camp:CFT03427_1521

82. Acetyl-Coa Carboxylase (Biotin-Dependent) (rxn34705_c), EC 6.4.1.2
   Acetyl-CoA + Carboxybiotin-carboxyl-carrier protein <-> Malonyl-CoA + Holo-[carboxylase]  (cytosol)
   Genes: camp:CFT03427_0258 or camp:CFT03427_1328

Genes: tpi:TREPR_3204, camp:CFT03427_0523, lsd:EMK97_18055, mpy:Mpsy_1340, mbd:MEBOL_006620, cdrk:B9W14_01885, mhaz:BHR79_03895, hmr:Hipma_0333, nmu:Nmul_A2693, dwd:DSCW_56680, mpur:MARPU_11275, dti:Desti_0289, nwr:E3U44_04855, fsi:Flexsi_2012, nap:C3L23_05350, paco:AACT_2886, mbu:Mbur_2108, gtl:EP073_00665, pgo:FSB84_16470, dti:Desti_0042, caby:Cabys_1654, mpz:Marpi_0688, dav:DESACE_07545, arp:NIES39_C01090, hbv:ABIV_1267, bra:BRADO1063, fpla:A4U99_03100, bbt:BBta_6984, cad:Curi_c25190, pmob:HG718_01310, rpe:RPE_1761, vex:VEA_002256, camp:CFT03427_1180, ppn:Palpr_1617, cff:CFF8240_0817, camp:CFT03427_0810, thg:TCELL_1277, vai:BU251_04515, emi:Emin_1130, rrf:F11_01620, cfp:CR44_07035, camp:CFT03427_1179, psm:PSM_A1198, ecp:ECP_2965, sks:FCN78_13890, setc:CFSAN001921_24510, cja:CJA_3714, amac:MASE_09290, zdf:AN401_00140, mad:HP15_p187g91, camp:CFT03427_1139, camp:CFT03427_0970, psf:PSE_3210, llm:llmg_2331, camp:CFT03427_0899, camp:CFT03427_0901, camp:CFT03427_0902, camp:CFT03427_0900, has:Halsa_2343, cfp:CR44_04645, camp:CFT03427_0912, camp:CFT03427_0672, rhj:HZY79_12550, camp:CFT03427_1521, lagg:B0E33_10030, mvq:MYVA_1393, camp:CFT03427_0711, camp:CFT03427_1690, camp:CFT03427_1443, hyr:BSY239_3393, hhy:Halhy_4875, nba:CUN60_05185, cfp:CR44_05060, noh:G5V57_16060, pbor:BSF38_00473, bbt:BBta_1068, camp:CFT03427_0631, nam:NAMH_0200, cfp:CR44_04145, rsa:RSal33209_0845, camp:CFT03427_1708, cfp:CR44_05280, roo:G5S37_05320, chyo:CHH_1656, camp:CFT03427_0977, mpz:Marpi_0432, camp:CFT03427_0258, camp:CFT03427_1328, mesp:C1M53_09995, dal:Dalk_2742, camp:CFT03427_0189, mfn:Ga0123462_2130, sus:Acid_4388, bcz:BCE33L3128, camp:CFT03427_1355, camp:CFT03427_1351, vao:FA707_03360, nah:F5544_28270